Biotin metabolism in Legionella wadsworthii
Subsystem of 28088.5 (emmamglass/ProbioticsAndWomensHealth), a genome-scale metabolic model of Legionella wadsworthii. It holds 7 reactions and 11 genes.
The model file names no subsystems; reactions are grouped by the subsystem or pathway that their identifiers have in BiGG, VMH, KEGG or MetaCyc, so a group may be only a fragment of its pathway.
The model names genes by KEGG entries, such as llo:LLO_1730. These are probably homologs, not this organism's own genes.

- O-[S-(6-methoxycarbonylhexanoyl)pantetheine-4'-phosphoryl]-L-serine(1-) residue + H2O <=> 7-Hydroxy-7-oxoheptanoyl-[acyl-carrier protein] + Methanol in the cytosol. Pimelyl-[Acyl-Carrier Protein] Methyl Ester Hydrolase (EC 3.1.1.85), encoded by llo:LLO_1730.
- Pimeloyl-CoA + L-Alanine + H+ <=> 8-Amino-7-oxononanoate + CoA + CO2 in the cytosol. 6-Carboxyhexanoyl-Coa:L-Alanine C-Carboxyhexanoyltransferase (Decarboxylating) (EC 2.3.1.47), encoded by stan:STA3757_17540 or lfa:LFA_1481 or lcj:NCTC11976_02354.
- S-Adenosyl-L-methionine + 8-Amino-7-oxononanoate <=> S-Adenosyl-4-methylthio-2-oxobutanoate + 7-8-Diaminononanoate in the cytosol. 7,8-diaminonanoate transaminase (EC 2.6.1.62), encoded by lcj:NCTC11976_02356.
- ATP + 7-8-Diaminononanoate + CO2 => ADP + Phosphate + Dethiobiotin + 3 H+ in the cytosol. 7,8-Diaminononanoate:carbon-dioxide cyclo-ligase (EC 6.3.3.3), encoded by sgl:SG1466 or lcj:NCTC11976_02352.
- S-Adenosyl-L-methionine + Malonyl-CoA <=> Malonyl-CoA methyl ester + S-Adenosyl-homocysteine in the cytosol. S-Adenosyl-L-Methionine:Malonyl-Coa O-Methyltransferase (EC 2.1.1.197), encoded by lcj:NCTC11976_01308 or tmc:LMI_2485 or vvu:VV1_2941.
- BIOT + ATP => Biotinyl-5-AMP + PPi in the cytosol. Biotin:CoA ligase (AMP-forming) (EC 6.2.1.11, 6.3.4.10, 6.3.4.11), encoded by lcj:NCTC11976_02805.
- Apo-[carboxylase] + Biotinyl-5-AMP <=> AMP + 2 H+ + Holo-[carboxylase] in the cytosol. Biotinyl-5'-AMP:apo-[carboxylase] ligase (AMP-forming) (EC 6.3.4.10, 6.3.4.11, 6.3.4.15), encoded by lcj:NCTC11976_02805.

Genes: sgl:SG1466, lcj:NCTC11976_02352, llo:LLO_1730, stan:STA3757_17540, lfa:LFA_1481, lcj:NCTC11976_02354, lcj:NCTC11976_01308, tmc:LMI_2485, vvu:VV1_2941, lcj:NCTC11976_02805, lcj:NCTC11976_02356